L-ornithine biosynthesis I in an organism or community that the file does not name
Subsystem of C_acetobutylicum (DriesClose/Validation-PaRMMoSaHN), a genome-scale metabolic model of an organism or community that the file does not name. It holds 6 reactions and 7 genes.

1. N2-Acetyl-L-ornithine amidohydrolase (rxn00469_c0), EC 3.5.1.16
   H2O + N-Acetylornithine <=> Acetate + Ornithine  (cytosol)
   Genes: BCPNCO_16020

2. N-acetyl-L-citrulline amidohydrolase (rxn15972_c0), EC 3.5.1.16
   H2O + N-Acetyl-L-citrulline <=> Acetate + Citrulline  (cytosol)
   Genes: BCPNCO_16020

3. N2-Acetyl-L-ornithine:2-oxoglutarate aminotransferase (rxn01637_c0), EC 2.6.1.11, 2.6.1.69
   2-Oxoglutarate + N-Acetylornithine <=> L-Glutamate + 2-Acetamido-5-oxopentanoate  (cytosol)
   Genes: BCPNCO_02075 or BCPNCO_12225

4. Acetyl-CoA:L-glutamate N-acetyltransferase (rxn00192_c0), EC 2.3.1.1
   L-Glutamate + Acetyl-CoA => H+ + CoA + N-Acetyl-L-glutamate  (cytosol)
   Genes: BCPNCO_12240 or BCPNCO_15425

5. ATP:N-acetyl-L-glutamate 5-phosphotransferase (rxn01917_c0), EC 2.7.2.8
   ATP + N-Acetyl-L-glutamate <=> ADP + n-acetylglutamyl-phosphate  (cytosol)
   Genes: BCPNCO_12230

6. N-acetyl-L-glutamate-5-semialdehyde:NADP+ 5-oxidoreductase (phosphrylating) (rxn02465_c0), EC 1.2.1.38
   Phosphate + NADP + 2-Acetamido-5-oxopentanoate <=> H+ + NADPH + n-acetylglutamyl-phosphate  (cytosol)
   Genes: BCPNCO_12235

Genes: BCPNCO_12240, BCPNCO_15425, BCPNCO_16020, BCPNCO_02075, BCPNCO_12225, BCPNCO_12230, BCPNCO_12235